AGORA2 Acinetobacter baumannii Ab33333, a genome-scale metabolic model of Acinetobacter baumannii Ab33333: subsystems with one or two reactions

Polycyclic aromatic hydrocarbon degradation
1. Salicylate hydroxylase (EC 1.14.13.1)
   1-Hydroxy-2-naphthoate + 2 H+ + NADH + O2 => 1,2-Naphthalenediol + CO2 + H2O + NAD+  (cytosol)
   Genes: W9K_RS04750
2. salicylate,NADH:oxygen oxidoreductase (1-hydroxylating, decarboxylating), EC 1.14.13.1
   H+ + NADH + O2 + Salicylic acid, o-Hydroxybenzoic acid => Catechol + CO2 + H2O + NAD+  (cytosol)
   Genes: W9K_RS04750

Carbon fixation pathways in prokaryotes
1. 3-Hydroxypropionyl-CoA hydro-lyase
   3-hydroxypropanoyl-CoA(4-) <=> H2O + acryloyl-CoA(4-)  (cytosol)
   Genes: W9K_RS08530 or W9K_RS17420 or W9K_RS19160 or W9K_RS21305 or W9K_RS20355 or W9K_RS14955

Aminobenzoate degradation
1. 4-Nitrophenyl phosphate phosphohydrolase, EC 3.1.3.1, 3.1.3.2, 3.1.3.41
   4-nitrophenyl phosphate(2-) + H2O => H+ + phosphate + 4-Hydroxynitrobenzene, p-Nitrophenol  (cytosol)
   Genes: W9K_RS19570

Phosphonate and phosphinate metabolism
1. 2 aminoethylphosphonate pyruvate transaminase, EC 2.6.1.37
   (2-Aminoethyl)phosphonate + Pyruvate => L-alanine + Phosphonoacetaldehyde  (cytosol)
   Genes: W9K_RS14985

Nucleotide sugar metabolism
1. Glucose-1-Phosphate Thymidylyltransferase, EC 2.7.7.24
   dTTP + D-Glucose 1-phosphate + H+ => dTDP-glucose(2-) + Diphosphate  (cytosol)
2. DTDPglucose 4, 6-Dehydratase, EC 4.2.1.46
   dTDP-glucose(2-) => dTDP-4-dehydro-6-deoxy-alpha-D-glucose(2-) + H2O  (cytosol)

Galactose metabolism
1. UTP-Glucose-1-Phosphate Uridylyltransferase, EC 2.7.7.9
   D-Glucose 1-phosphate + H+ + UTP <=> Diphosphate + UDPglucose  (cytosol)
   Genes: W9K_RS21495
2. UDPglucose 4-Epimerase, EC 5.1.3.2
   UDPglucose <=> UDP-D-galactose(2-)  (cytosol)
   Genes: W9K_RS11530 or W9K_RS21480

tRNA Charging
1. glutamyl-tRNA reductase, EC 1.2.1.70
   L-Glutamyl-tRNA(Glu) + H+ + NADPH => L-Glutamate 1-semialdehyde + NADP+ + tRNA (Glu)  (cytosol)
   Genes: W9K_RS17985
2. Glutamyl-tRNA synthetase, EC 6.1.1.17
   ATP + L-glutamate + tRNA (Glu) => AMP + L-Glutamyl-tRNA(Glu) + Diphosphate  (cytosol)
   Genes: W9K_RS05530

Miscellaneous
1. Carboxylic Acid Dissociation, EC 4.2.1.1
   CO2 + H2O <=> H+ + Bicarbonate  (cytosol)
   Genes: W9K_RS17225 or W9K_RS05425

Biosynthesis of siderophore group nonribosomal peptides
1. isochorismatase, EC 3.3.2.1
   H2O + Isochorismate => 2,3-Dihydro-2,3-dihydroxybenzoate + Pyruvate  (cytosol)
   Genes: W9K_RS04985

Transport, extracellular
1. Indole-3-pyruvate decarboxylase, EC 4.1.1.43, 4.1.1.74
   H+ + Indolepyruvate <=> CO2 + indol-3-ylacetaldehyde  (cytosol)
   Genes: W9K_RS09010

Aminophosphonate metabolism
1. phosphonoacetaldehyde hydrolase, EC 3.11.1.1
   H2O + Phosphonoacetaldehyde => Acetaldehyde + phosphate  (cytosol)
   Genes: W9K_RS14980

Oxidative phosphorylation
1. Inorganic Diphosphatase, EC 3.6.1.1
   H2O + Diphosphate => H+ + 2 phosphate  (cytosol)
   Genes: W9K_RS20840

Starch and sucrose metabolism
1. alpha,alpha-trehalose-phosphate synthase (UDP-forming), EC 2.4.1.15
   D-Glucose 6-phosphate + UDPglucose => H+ + alpha,alpha-Trehalose 6-phosphate + UDP  (cytosol)
   Genes: W9K_RS18145
2. trehalose-phosphatase, EC 3.1.3.12
   H2O + alpha,alpha-Trehalose 6-phosphate => phosphate + Trehalose  (cytosol)
   Genes: W9K_RS18140